Organism: Homo sapiens
Category: Metabolic

Reactions
1. NADH + Dihydroxyacetone phosphate + Hydrogen Ion => NAD + Glycerol 3-phosphate; catalyst: Glycerol-3-phosphate dehydrogenase [NAD(+)], cytoplasmic (GPD1)
2. Tetradecanoyl-CoA + Glycerol 3-phosphate => Coenzyme A + LPA(14:0/0:0); catalyst: Glycerol-3-phosphate acyltransferase 1, mitochondrial (GPAM)
3. LPA(14:0/0:0) + cis-Vaccenoyl-CoA => Coenzyme A + PA(14:0/18:1(11Z)); catalyst: 1-acyl-sn-glycerol-3-phosphate acyltransferase alpha (AGPAT1)
4. Water + PA(14:0/18:1(11Z)) => DG(14:0/18:1(11Z)/0:0) + Phosphate; catalyst: Phosphatidate phosphatase LPIN1 (LPIN1)
5. DG(14:0/18:1(11Z)/0:0) + cis-Vaccenoyl-CoA => Coenzyme A + TG(14:0/18:1(11Z)/18:1(11Z)); catalyst: Diacylglycerol O-acyltransferase 1 (DGAT1)

Linked pathways
Glycolysis via Dihydroxyacetone phosphate

Proteins
Glycerol-3-phosphate acyltransferase 1, mitochondrial (GPAM, Q9HCL2); Glycerol-3-phosphate dehydrogenase [NAD(+)], cytoplasmic (GPD1, P21695); 1-acyl-sn-glycerol-3-phosphate acyltransferase alpha (AGPAT1, Q99943); Diacylglycerol O-acyltransferase 1 (DGAT1, O75907); Phosphatidate phosphatase LPIN1 (LPIN1, Q14693)

Metabolites
Coenzyme A; DG(14:0/18:1(11Z)/0:0); Dihydroxyacetone phosphate; Glycerol 3-phosphate; Hydrogen Ion; LPA(14:0/0:0); NAD; NADH; PA(14:0/18:1(11Z)); Phosphate; TG(14:0/18:1(11Z)/18:1(11Z)); Tetradecanoyl-CoA; Water; cis-Vaccenoyl-CoA

Summary
A triglyceride (TG, triacylglycerol, TAG, or triacylglyceride) is an ester derived from glycerol and three fatty acids. Triglycerides are the main constituents of body fat in humans and other animals, as well as vegetable fat. They are also present in the blood to enable the bidirectional transference of adipose fat and blood glucose from the liver, and are a major component of human skin oils. (Wikipedia) De novo biosynthesis of triglycerides is also known as the phosphatidic acid pathway, and it is mainly associated with the liver and adipose tissue. All membrane-localized enzymes are coloured dark green in the image. First, dihydroxyacetone phosphate (or glycerone phosphate) from glycolysis is used by the cytosolic enzyme glycerol-3-phosphate dehydrogenase [NAD(+)] to synthesize sn-glycerol 3-phosphate. Second, the mitochondrial outer membrane enzyme glycerol-3-phosphate acyltransferase esterifies an acyl-group to the sn-1 position of sn-glycerol 3-phosphate to form 1-acyl-sn-glycerol 3-phosphate (lysophosphatidic acid or LPA). The next three steps are localized to the endoplasmic reticulum membrane. The enzyme 1-acyl-sn-glycerol-3-phosphate acyltransferase converts LPA into phosphatidic acid (1,2-diacyl-sn-glycerol 3-phosphate) by esterifying an acyl-group to the sn-2 position of the glycerol backbone. Next, magnesium-dependent phosphatidate phosphatase catalyzes the conversion of phosphatidic acid into diacylglycerol. Last, the enzyme diacylglycerol O-acyltransferase synthesizes triacylglycerol from diacylglycerol and a fatty acyl-CoA.

References
PMID 18238778, PMID 21873652, PMID 16214399, PMID 8944226, PMID 24549054, PMID 7772607, PMID 14702039, PMID 17974005

Pathway: De Novo Triacylglycerol Biosynthesis TG(14:0/18:1(11Z)/18:1(11Z)) (SMP0016446, PW017321)